Organism: Homo sapiens
Category: Metabolic

Steps
1. NADH + Dihydroxyacetone phosphate + Hydrogen Ion => NAD + Glycerol 3-phosphate; catalyst: Glycerol-3-phosphate dehydrogenase [NAD(+)], cytoplasmic (GPD1)
2. Isoeicosanoyl-CoA + Glycerol 3-phosphate => Coenzyme A + LPA(i-20:0/0:0); catalyst: Glycerol-3-phosphate acyltransferase 1, mitochondrial (GPAM)
3. LPA(i-20:0/0:0) + Isododecanoyl-CoA => Coenzyme A + PA(i-20:0/i-12:0); catalyst: 1-acyl-sn-glycerol-3-phosphate acyltransferase alpha (AGPAT1)
4. PA(i-20:0/i-12:0) + Water => DG(i-20:0/i-12:0/0:0) + Phosphate; catalyst: Phosphatidate phosphatase LPIN1 (LPIN1)
5. Lauroyl-CoA + DG(i-20:0/i-12:0/0:0) => Coenzyme A + TG(i-20:0/i-12:0/12:0); catalyst: Diacylglycerol O-acyltransferase 1 (DGAT1)

Linked pathways
Glycolysis via Dihydroxyacetone phosphate

Proteins
Glycerol-3-phosphate acyltransferase 1, mitochondrial (GPAM, Q9HCL2); Glycerol-3-phosphate dehydrogenase [NAD(+)], cytoplasmic (GPD1, P21695); 1-acyl-sn-glycerol-3-phosphate acyltransferase alpha (AGPAT1, Q99943); Diacylglycerol O-acyltransferase 1 (DGAT1, O75907); Phosphatidate phosphatase LPIN1 (LPIN1, Q14693)

Metabolites
Coenzyme A; DG(i-20:0/i-12:0/0:0); Dihydroxyacetone phosphate; Glycerol 3-phosphate; Hydrogen Ion; Isododecanoyl-CoA; Isoeicosanoyl-CoA; LPA(i-20:0/0:0); Lauroyl-CoA; NAD; NADH; PA(i-20:0/i-12:0); Phosphate; TG(i-20:0/i-12:0/12:0); Water

Description
A triglyceride (TG, triacylglycerol, TAG, or triacylglyceride) is an ester derived from glycerol and three fatty acids. Triglycerides are the main constituents of body fat in humans and other animals, as well as vegetable fat. They are also present in the blood to enable the bidirectional transference of adipose fat and blood glucose from the liver, and are a major component of human skin oils. (Wikipedia) De novo biosynthesis of triglycerides is also known as the phosphatidic acid pathway, and it is mainly associated with the liver and adipose tissue. All membrane-localized enzymes are coloured dark green in the image. First, dihydroxyacetone phosphate (or glycerone phosphate) from glycolysis is used by the cytosolic enzyme glycerol-3-phosphate dehydrogenase [NAD(+)] to synthesize sn-glycerol 3-phosphate. Second, the mitochondrial outer membrane enzyme glycerol-3-phosphate acyltransferase esterifies an acyl-group to the sn-1 position of sn-glycerol 3-phosphate to form 1-acyl-sn-glycerol 3-phosphate (lysophosphatidic acid or LPA). The next three steps are localized to the endoplasmic reticulum membrane. The enzyme 1-acyl-sn-glycerol-3-phosphate acyltransferase converts LPA into phosphatidic acid (1,2-diacyl-sn-glycerol 3-phosphate) by esterifying an acyl-group to the sn-2 position of the glycerol backbone. Next, magnesium-dependent phosphatidate phosphatase catalyzes the conversion of phosphatidic acid into diacylglycerol. Last, the enzyme diacylglycerol O-acyltransferase synthesizes triacylglycerol from diacylglycerol and a fatty acyl-CoA.

References
PMID 18238778, PMID 21873652, PMID 16214399, PMID 8944226, PMID 24549054, PMID 7772607, PMID 14702039, PMID 17974005

Pathway: De Novo Triacylglycerol Biosynthesis TG(i-20:0/i-12:0/12:0) (SMP0040360, PW041264)